Beta-alanine metabolism in Escherichia coli KTE87
Subsystem of AGORA2 Escherichia coli KTE87, a genome-scale metabolic model of Escherichia coli KTE87, version 2.01. It holds 8 reactions and 18 genes.

1. Aminobutyraldehyde Dehydrogenase (ABUTD), EC 1.2.1.-, 1.2.1.19, 1.2.1.3
   4-Aminobutanal + Water + Nicotinamide adenine dinucleotide => 4-Aminobutanoate + 2 proton + Nicotinamide adenine dinucleotide - reduced  (cytosol)
   Genes: (WP_000153502.1 or WP_001075697.1 or WP_000115964.1 or WP_000183973.1) or A1W7_RS14920 or (A1W7_RS04190 or WP_000799949.1 or WP_001289179.1) or A1W7_RS15030
   Rhea 19108; KEGG R02549; MetaNetX MNXR95191

2. 4-Aminobutyraldehyde:nad[c]+ oxidoreductase (ABUTR), EC 1.2.1.3
   4-Aminobutanal + Water + Nicotinamide adenine dinucleotide phosphate <=> 4-Aminobutanoate + 2 proton + Nicotinamide adenine dinucleotide phosphate - reduced  (cytosol)
   Genes: WP_001075697.1 or WP_000153502.1 or WP_000115964.1 or WP_000183973.1
   MetaNetX MNXR14923

3. Aspartate 1-Decarboxylase (ASP1DC), EC 4.1.1.11, 4.1.1.15
   L-aspartate + proton => beta-alanine + Carbon dioxide  (cytosol)
   Genes: 1182692.3.515.peg
   Rhea 19500; KEGG R00489; MetaNetX MNXR96077

4. beta-Alanyl-N(pai)-methyl-L-histidine hydrolase (BAMHH)
   Anserine + Water <=> 3-Methylhistidine + beta-alanine  (cytosol)
   Genes: WP_000444545.1

5. N-(D-1-carboxyethyl)-beta-alanine:NAD+ oxidoreductase(beta-alanine-forming) (CEBALAOR)
   beta-Alanopine + Water + Nicotinamide adenine dinucleotide <=> beta-alanine + proton + Nicotinamide adenine dinucleotide - reduced + Pyruvate  (cytosol)
   Genes: A1W7_RS22000 or WP_000624375.1

6. N-Acetyl-beta-alanine amidohydrolase (NABALAAH)
   Water + N-Acetyl-beta-alanine <=> Acetate + beta-alanine  (cytosol)
   Genes: WP_000271154.1 or A1W7_RS18470 or WP_001298321.1

7. beta-Alanyl-CoA cmmonia-lyase (BACOAAL)
   beta-Alanyl-CoA <=> proton + Ammonium + acryloyl-CoA(4-)  (cytosol)
   Genes: WP_001230079.1 or A1W7_RS01245

8. Beta-Aminopropion Aldehyde:NAD+ Oxidoreductase (BAMPPALDOX)
   beta-Aminopropion aldehyde + Water + Nicotinamide adenine dinucleotide => beta-alanine + 2 proton + Nicotinamide adenine dinucleotide - reduced  (cytosol)
   Genes: (WP_000153502.1 or WP_001075697.1 or WP_000183973.1 or WP_000115964.1) or A1W7_RS15030
   MetaNetX MNXR95891